One subsystem of 334413.6 (emmamglass/PATHGENN), a genome-scale metabolic model of Finegoldia magna ATCC 29328: 65 reactions and 73 genes.
The model file names no subsystems; reactions are grouped by the subsystem or pathway that their identifiers have in BiGG, VMH, KEGG or MetaCyc, so a group may be only a fragment of its pathway.
The model names genes by KEGG entries, such as mesp:C1M53_11155. These are probably homologs, not this organism's own genes.

reaction | equation | compartment | EC | gene rule | PMID
Deoxycytidine Triphosphate:Dna Deoxynucleotidyltransferase (Dna-Directed) | PPi -> dCTP | cytosol | 2.7.7.7 | mesp:C1M53_11155 or fma:FMG_0512 or got:AXE85_05415 or mlac:CP520_03075 or fma:FMG_1126 or fma:FMG_0787 or san:gbs1312 or tta:Theth_0585 or rgn:RGna_12450 or lbj:LBJ_3001 or sti:Sthe_0940 or fma:FMG_0731 or fma:FMG_0343 or fma:FMG_1003 or fma:FMG_0002 | -
2'-Deoxyuridine 5'-Triphosphate:Oxydized-Thioredoxin 2'-Oxidoreductase | CTP + trdrd <-> H2O + dCTP + trdox | cytosol | 1.17.4.2 | cace:CACET_c36640 | -
dCTP:cytidine 5'-phosphotransferase | dCTP + Cytidine <-> CMP + H+ + dCDP | cytosol | 2.7.1.48 | fma:FMG_1450 or fma:FMG_0602 | -
Cytidylate Kinase | ATP + H+ + dCMP <-> dCDP + ADP | cytosol | 2.7.4.14, 2.7.4.25 | fma:FMG_0828 | -
2'-Deoxycytidine diphosphate:oxidized-thioredoxin 2'-oxidoreductase | CDP + trdrd <-> H2O + dCDP + trdox | cytosol | 1.17.4.1 | fma:FMG_1236 or fma:FMG_1316 | -
dCTP:uridine 5'-phosphotransferase | Uridine + dCTP <-> H+ + UMP + dCDP | cytosol | 2.7.1.48 | fma:FMG_1450 or fma:FMG_0602 | -
Rxnqt-4150 | H2O + UMP -> Uridine + Phosphate | cytosol | 3.1.3.5 | ocn:CUC15_17340 or flu:CHH17_05025 or nmk:CHR53_23625 or panc:E2636_11675 or gpa:GPA_27650 or bana:BARAN1_0251 | -
Cytidine Deaminase | H2O + H+ + Cytidine <-> NH3 + Uridine | cytosol | 3.5.4.5 | fpr:FP2_09840 or sagp:V193_04415 or fma:FMG_0735 | -
Uridine:Phosphate Alpha-D-Ribosyltransferase | Phosphate + Uridine <-> Uracil + Ribose 1-phosphate | cytosol | 2.4.2.2, 2.4.2.3 | glo:Glov_2578 or fma:FMG_0391 | -
UMP diphosphorylase | Uracil + PRPP -> PPi + H+ + UMP | cytosol | 2.4.2.9 | fma:FMG_1081 | -
Ump Kinase | ATP + H+ + UMP <-> ADP + UDP | cytosol | 2.7.4.14, 2.7.4.22, 2.7.4.4 | fma:FMG_0828 or fma:FMG_0708 | -
ITP:uridine 5'-phosphotransferase | ITP + Uridine <-> IDP + H+ + UMP | cytosol | 2.7.1.48 | fma:FMG_1450 or fma:FMG_0602 | -
ITP:cytidine 5'-phosphotransferase | ITP + Cytidine <-> CMP + H+ + IDP | cytosol | 2.7.1.48 | fma:FMG_1450 or fma:FMG_0602 | -
dUTP:uridine 5'-phosphotransferase | Uridine + dUTP <-> H+ + UMP + dUDP | cytosol | 2.7.1.48 | fma:FMG_1450 or fma:FMG_0602 | -
dGTP:uridine 5'-phosphotransferase | dGTP + Uridine <-> H+ + UMP + dGDP | cytosol | 2.7.1.48 | fma:FMG_1450 or fma:FMG_0602 | -
GTP:uridine 5'-phosphotransferase | GTP + Uridine <-> GDP + H+ + UMP | cytosol | 2.7.1.48 | fma:FMG_1450 or fma:FMG_0602 | -
UTP:uridine 5'-phosphotransferase | UTP + Uridine <-> UDP + H+ + UMP | cytosol | 2.7.1.48 | fma:FMG_1450 or fma:FMG_0602 | -
dTTP:uridine 5'-phosphotransferase | Uridine + TTP <-> H+ + UMP + dTDP | cytosol | 2.7.1.48 | fma:FMG_1450 or fma:FMG_0602 | -
ATP:uridine 5'-phosphotransferase | ATP + Uridine <-> ADP + H+ + UMP | cytosol | 2.7.1.48 | fma:FMG_1450 or fma:FMG_0602 | -
dATP:uridine 5'-phosphotransferase | dATP + Uridine <-> H+ + UMP + dADP | cytosol | 2.7.1.48 | fma:FMG_1450 or fma:FMG_0602 | -
dATP:cytidine 5'-phosphotransferase | dATP + Cytidine <-> CMP + H+ + dADP | cytosol | 2.7.1.48 | fma:FMG_1450 or fma:FMG_0602 | -
Thymidylate Kinase | ATP + H+ + dTMP <-> dTDP + ADP | cytosol | 2.7.4.12, 2.7.4.13, 2.7.4.9 | fma:FMG_1129 | -
dTTP:cytidine 5'-phosphotransferase | TTP + Cytidine <-> CMP + H+ + dTDP | cytosol | 2.7.1.48 | fma:FMG_1450 or fma:FMG_0602 | -
dGTP:cytidine 5'-phosphotransferase | dGTP + Cytidine <-> CMP + H+ + dGDP | cytosol | 2.7.1.48 | fma:FMG_1450 or fma:FMG_0602 | -
2'-Deoxyuridine 5'-diphosphate:oxidized-thioredoxin | UDP + trdrd <-> dUDP + H2O + trdox | cytosol | 1.17.4.1 | fma:FMG_1236 or fma:FMG_1316 | -
ATP:dUMP phosphotransferase | ATP + H+ + dUMP <-> ADP + dUDP | cytosol | 2.7.4.4, 2.7.4.9 | fma:FMG_1129 | -
dUTP:cytidine 5'-phosphotransferase | dUTP + Cytidine <-> CMP + H+ + dUDP | cytosol | 2.7.1.48 | fma:FMG_1450 or fma:FMG_0602 | -
Thioredoxin Reductase (Nadph) | trdox + NADPH + H+ <-> trdrd + NADP | cytosol | 1.6.4.5, 1.8.1.9 | cyp:PCC8801_2343 or pmn:PMN2A_0758 or chy:CHY_0560 or goq:ACH46_10195 or hlc:CHINAEXTREME10590 or bts:Btus_0360 or fma:FMG_0437 | -
2'-Deoxyuridine 5'-Triphosphate:Oxydized-Thioredoxin 2'-Oxidoreductase | UTP + trdrd <-> H2O + dUTP + trdox | cytosol | 1.17.4.2 | cace:CACET_c36640 | -
Dutp Pyrophosphatase | dUTP + H2O -> PPi + 2 H+ + dUMP | cytosol | 3.6.1.19, 3.6.1.23 | fma:FMG_0573 or fma:FMG_0760 or htq:FRZ44_51300 or fma:FMG_P0074 | -
5'-Nucleotidase (Dump) | dUMP + H2O -> Deoxyuridine + Phosphate | cytosol | 3.1.3.5 | ocn:CUC15_17340 or flu:CHH17_05025 or nmk:CHR53_23625 or panc:E2636_11675 or gpa:GPA_27650 or bana:BARAN1_0251 | -
deoxyuridine:orthophosphate 2-deoxy-D-ribosyltransferase | Phosphate + Deoxyuridine <-> Uracil + deoxyribose-1-phosphate | cytosol | 2.4.2.1, 2.4.2.23, 2.4.2.3 | fma:FMG_0404 or glo:Glov_2578 or fma:FMG_0391 or apv:Apar_0977 | -
Deoxycytidine aminohydrolase | H2O + H+ + Deoxycytidine <-> NH3 + Deoxyuridine | cytosol | 3.5.4.14, 3.5.4.5 | fpr:FP2_09840 or sagp:V193_04415 or fma:FMG_0735 | -
ATP:deoxyuridine 5'-phosphotransferase | ATP + Deoxyuridine <-> ADP + H+ + dUMP | cytosol | 2.7.1.21 | fma:FMG_0715 | -
Dcmp Aminohydrolase | H2O + H+ + dCMP <-> NH3 + dUMP | cytosol | 3.5.4.12 | fma:FMG_1571 | -
5,10-Methylenetetrahydrofolate,Nadph:Dump C-Methyltransferase | 5-10-Methylenetetrahydrofolate + dUMP + FADH2 <-> FAD + Tetrahydrofolate + dTMP | cytosol | 2.1.1.148 | fma:FMG_0416 | -
5'-nucleotidase (dTMP) | dTMP + H2O -> Thymidine + Phosphate | cytosol | 3.1.3.35, 3.1.3.5 | ocn:CUC15_17340 or flu:CHH17_05025 or nmk:CHR53_23625 or panc:E2636_11675 or gpa:GPA_27650 or bana:BARAN1_0251 | -
ATP:thymidine 5'-phosphotransferase | Thymidine + ATP <-> dTMP + ADP + H+ | cytosol | 2.7.1.21 | fma:FMG_0715 | -
Deoxythymidine Triphosphate:Dna Deoxynucleotidyltransferase (Dna-Directed) | PPi -> TTP | cytosol | 2.7.7.7 | mesp:C1M53_11155 or fma:FMG_0512 or got:AXE85_05415 or mlac:CP520_03075 or fma:FMG_1126 or fma:FMG_0787 or san:gbs1312 or tta:Theth_0585 or rgn:RGna_12450 or lbj:LBJ_3001 or sti:Sthe_0940 or fma:FMG_0731 or fma:FMG_0343 or fma:FMG_1003 or fma:FMG_0002 | -
5'-Nucleotidase (Dcmp) | dCMP + H2O -> Deoxycytidine + Phosphate | cytosol | 3.1.3.-, 3.1.3.5 | ocn:CUC15_17340 or flu:CHH17_05025 or nmk:CHR53_23625 or panc:E2636_11675 or gpa:GPA_27650 or bana:BARAN1_0251 | -
Cytidine-5'-Monophosphate Phosphohydrolase | CMP + H2O -> Cytidine + Phosphate | cytosol | 3.1.3.5, 3.1.3.91 | ocn:CUC15_17340 or flu:CHH17_05025 or nmk:CHR53_23625 or panc:E2636_11675 or gpa:GPA_27650 or bana:BARAN1_0251 | -
Cytidine ribohydrolase | H2O + Cytidine <-> Cytosine + beta-D-Ribofuranose | cytosol | 3.2.2.-, 3.2.2.8 | str:Sterm_3626 | -
Cytidine-5'-Monophosphate Phosphoribohydrolase | H2O + CMP <-> Cytosine + alpha-D-Ribose 5-phosphate | cytosol | 3.2.2.10 | hmar:HVMH_2005 | -
UTP:cytidine 5'-phosphotransferase | UTP + Cytidine <-> UDP + CMP + H+ | cytosol | 2.7.1.48 | fma:FMG_1450 or fma:FMG_0602 | -
ATP:cytidine 5'-phosphotransferase | ATP + Cytidine <-> ADP + CMP + H+ | cytosol | 2.7.1.-, 2.7.1.213, 2.7.1.48 | fma:FMG_1450 or fma:FMG_0602 | -
GTP:cytidine 5'-phosphotransferase | GTP + Cytidine <-> GDP + CMP + H+ | cytosol | 2.7.1.-, 2.7.1.48 | fma:FMG_1450 or fma:FMG_0602 | -
Polyribonucleotide:Phosphate Uridylyltransferase | Phosphate -> UDP | cytosol | 2.7.7.8 | fma:FMG_0761 or oar:OA238_c40830 or ped:ING2D1G_0790 | -
Polyribonucleotide:Phosphate Cytidylyltransferase | Phosphate -> CDP | cytosol | 2.7.7.8 | fma:FMG_0761 or oar:OA238_c40830 or ped:ING2D1G_0790 | -
Cytidylate Kinase | ATP + CMP + H+ <-> ADP + CDP | cytosol | 2.7.4.14, 2.7.4.25 | fma:FMG_0828 | -
UTP:RNA uridylyltransferase | PPi -> UTP | cytosol | 2.7.7.48, 2.7.7.52, 2.7.7.6 | fma:FMG_1117 or coo:CCU_27490 or fma:FMG_0658 or fma:FMG_0181 or fma:FMG_1118 | -
CTP synthase | H2O + ATP + L-Glutamine + UTP -> ADP + Phosphate + L-Glutamate + CTP + 2 H+ | cytosol | 6.3.4.2 | hhm:BN341_18130 or fma:FMG_0991 | -
Utp:Ammonia Ligase (Adp-Forming) | ATP + NH3 + UTP -> ADP + Phosphate + CTP + 2 H+ | cytosol | 6.3.4.2 | hhm:BN341_18130 or fma:FMG_0991 | -
Ctp:Rna Cytidylyltransferase (Dna-Directed) | PPi -> CTP | cytosol | 2.7.7.48, 2.7.7.6 | fma:FMG_1117 or coo:CCU_27490 or fma:FMG_0658 or fma:FMG_0181 or fma:FMG_1118 | -
2',3'-Cyclic UMP 3'-nucleotidohydrolase | 2',3'-Cyclic UMP + H2O <-> 3'-UMP + H+ | cytosol | 3.1.4.16 | nmk:CHR53_23625 | -
3'-nucleotidase (3'-UMP) | H2O + 3'-UMP -> Phosphate + Uridine | cytosol | 3.1.3.6 | nmk:CHR53_23625 | -
2',3'-Cyclic CMP 3'-nucleotidohydrolase | 2',3'-Cyclic CMP + H2O <-> 3'-CMP + H+ | cytosol | 3.1.4.16 | nmk:CHR53_23625 | -
3'-nucleotidase (3'-cMP) | H2O + 3'-CMP -> Phosphate + Cytidine | cytosol | 3.1.3.6 | nmk:CHR53_23625 | -
ODCase | Orotidylic acid + H+ -> CO2 + UMP | cytosol | 4.1.1.23 | fma:FMG_0723 | -
OPRT | PPi + H+ + Orotidylic acid <-> Orotate + PRPP | cytosol | 2.4.2.10 | fma:FMG_0726 | -
(S)-Dihydroorotate:Nad+ Oxidoreductase | NAD + S-Dihydroorotate <-> NADH + H+ + Orotate | cytosol | 1.3.1.14, 1.3.3.2 | tsu:Tresu_2513 or fma:FMG_0725 | -
CARBPSYN-RXN | H2O + 2 ATP + L-Glutamine + H2CO3 -> 2 ADP + Phosphate + L-Glutamate + 2 H+ + Carbamoylphosphate | cytosol | 6.3.5.5 | haxi:HAALTHF_04080n | -
ASPCARBTRANS-RXN | L-Aspartate + Carbamoylphosphate -> N-Carbamoyl-L-aspartate + Phosphate + H+ | cytosol | 2.1.3.2 | fma:FMG_0720 or fma:FMG_0721 | -
Dihydroorotase | H+ + N-Carbamoyl-L-aspartate <-> S-Dihydroorotate + H2O | cytosol | 3.5.2.3 | fma:FMG_0722 | -
R09982 | (2Z)-3-aminoprop-2-enoate -> (2Z)-3-aminoprop-2-eneperoxoic acid | cytosol | - | aci:ACIAD0029 | -
3-Hydroxypropionate:Nadp+ Oxidoreductase | Hydracrylic acid + NADP <-> 3-Oxopropanoate + NADPH + H+ | cytosol | 1.1.1.-, 1.1.1.298 | mcn:Mcup_0293 | -

Subsystem: Pyrimidine metabolism